Thiamine metabolism in Limosilactobacillus reuteri
Subsystem of Lactobacillus reuteri strain JCM 1081 (Tjmoutinho/Lactobacillus), a genome-scale metabolic model of Limosilactobacillus reuteri. It holds 8 reactions and 8 genes.
The model file names no subsystems; reactions are grouped by the subsystem or pathway that their identifiers have in BiGG, VMH, KEGG or MetaCyc, so a group may be only a fragment of its pathway.

- ATP + Thiamin <-> AMP + TPP + H+ in the cytosol. ATP:thiamine diphosphotransferase (EC 2.7.6.2), encoded by 1598_._309_._peg_._433.
- ATP + H+ + Thiamine phosphate <-> ADP + TPP in the cytosol. ATP:thiamin-phosphate phosphotransferase (EC 2.7.4.16), encoded by 1598_._309_._peg_._1356.
- H2O + Thiamin -> H+ + Toxopyrimidine + 4-Methyl-5--2-hydroxyethyl-thiazole in the cytosol. Thiamin hydrolase (EC 3.5.99.2), encoded by 1598_._309_._peg_._2245.
- ATP + Toxopyrimidine <-> ADP + H+ + 4-Amino-5-phosphomethyl-2-methylpyrimidine in the cytosol. ATP:4-amino-5-hydroxymethyl-2-methylpyrimidine 5-phosphotransferase (EC 2.7.1.49), encoded by 1598_._309_._peg_._1756 or 1598_._309_._peg_._1804.
- ATP + H+ + 4-Amino-5-phosphomethyl-2-methylpyrimidine <-> ADP + 4-Amino-2-methyl-5-diphosphomethylpyrimidine in the cytosol. ATP:4-amino-2-methyl-5-phosphomethylpyrimidine phosphotransferase (EC 2.7.4.7), encoded by 1598_._309_._peg_._1756 or 1598_._309_._peg_._1804.
- 4-Methyl-5--2-phosphoethyl-thiazole + 4-Amino-2-methyl-5-diphosphomethylpyrimidine <-> PPi + Thiamine phosphate in the cytosol. 2-methyl-4-amino-5-hydroxymethylpyrimidine-diphosphate:4-methyl-5-(2-phosphoethyl)-thiazole 2-methyl-4-aminopyridine-5-methenyltransferase (EC 2.5.1.3), encoded by 1598_._309_._peg_._1803.
- ATP + 4-Methyl-5--2-hydroxyethyl-thiazole <-> ADP + H+ + 4-Methyl-5--2-phosphoethyl-thiazole in the cytosol. ATP:4-methyl-5-(2-hydroxyethyl)-thiazole 2-phosphotransferase (EC 2.7.1.50), encoded by 1598_._309_._peg_._2369.
- Pyruvate + H+ + Glyceraldehyde3-phosphate -> CO2 + 1-deoxy-D-xylulose5-phosphate in the cytosol. 1-Deoxy-D-xylulose-5-phosphate pyruvate-lyase (carboxylating) (EC 2.2.1.7), encoded by 1598_._309_._peg_._1579.

Genes: 1598_._309_._peg_._1803, 1598_._309_._peg_._1756, 1598_._309_._peg_._1804, 1598_._309_._peg_._433, 1598_._309_._peg_._2245, 1598_._309_._peg_._1579, 1598_._309_._peg_._2369, 1598_._309_._peg_._1356